# Biofilm formation - Pseudomonas aeruginosa - Pseudomonas aeruginosa PA1R
KEGG pathway paer02025
Organism: Pseudomonas aeruginosa PA1R (Prokaryotes > Bacteria > other Gammaproteobacteria > Pseudomonas)
Projected from a reference pathway through KEGG orthologs, so not all of it need apply to this organism.
Class: Cellular Processes > Cellular community - prokaryotes

Surface colonization and subsequent biofilm formation and development provide numerous advantages to microorganisms. The main key actors relevant in the regulation of biofilm formation by Pseudomonas aeruginosa include cAMP/Vfr signaling, quorum sensing (QS) systems, Gac/Rsm pathway, and c-di-GMP signaling. cAMP/Vfr signaling regulates the transcription of hundreds of genes encoding diverse virulence factors, including the type 2 secretion system and type 3 secretion system and their associated toxins, type IV pili, and flagella. It is demonstrated that the accumulation of cAMP inhibits the attachment phase of biofilm formation. The QS systems are arranged hierarchically with the las system positively regulating both the rhl and PQS systems. These three QS systems are involved in the regulation of virulence factor production, biofilm maturation, and motility phenotypes. GacS/GacA two-component system is promoting the expression of two small regulatory RNAs, RsmY and RsmZ, which sequester the translational repressor RsmA. Titration of RsmA induces the production of sessile and biofilm determinants, whereas free RsmA leads to a planktonic and more virulent lifestyle. c-di-GMP is a ubiquitous bacterial second messenger. Synthesis and degradation of c-di-GMP is facilitated by diguanylate cyclases (DGC) and phosphodiesterases (PDE). High intracellular levels of c-di-GMP evoke the processes leading to the production of biofilm matrix, while a decrease in its level causes an increase in cell motility and transition into the planktonic forms of growth.

[Interactions and regulation (reference wiring, genes placed by orthology)]
* The complex of PA1R_gp3926 [chpC] + PA1R_gp3921 [pilI] + PA1R_gp3922 [pilJ] + PA1R_gp3924 [chpA] activates PA1R_gp3920 [pilH] and PA1R_gp3919 [pilG] by phosphorylation.
* PA1R_gp3919 [pilG] activates PA1R_gp1048 [adenylate cyclase].
* PA1R_gp1048 [adenylate cyclase] is linked to PA1R_gp0639 [crp]/PA1R_gp3784 [crp]/PA1R_gp4152 [crp] via 3',5'-Cyclic AMP.
* PA1R_gp0639 [crp]/PA1R_gp3784 [crp]/PA1R_gp4152 [crp] induces expression of PA1R_gp5292 [exsA].
* PA1R_gp0639 [crp]/PA1R_gp3784 [crp]/PA1R_gp4152 [crp] represses expression of PA1R_gp4709 [flrA].
* PA1R_gp3920 [pilH] inhibits PA1R_gp1048 [adenylate cyclase].
* PA1R_gp1318 [rhlR] induces expression of PA1R_gp1320 [rhlA], PA1R_gp1319 [rhlB], PA1R_gp4743 [rfbF] and PA1R_gp0366 [lecB].
* PA1R_gp0655 [sagS] activates PA1R_gp1183 [hptB] by phosphorylation.
* PA1R_gp1183 [hptB] activates PA1R_gp1184 [hsbR] by phosphorylation.
* PA1R_gp1184 [hsbR] inhibits PA1R_gp1185 [hsbA] by phosphorylation.
* PA1R_gp1185 [hsbA] inhibits PA1R_gp1189 [flgM].
* PA1R_gp1189 [flgM] inhibits PA1R_gp5037 [fliA].
* PA1R_gp5192 [two-component system, sensor histidine kinase] activates PA1R_gp1183 [hptB] by phosphorylation.
* PA1R_gp1865 [ladS] activates PA1R_gp4454 [barA].
* PA1R_gp4454 [barA] activates PA1R_gp0385 [uvrY] by phosphorylation.
* The complex of PA1R_gp1565 [wspA] + PA1R_gp1564 [wspB]/PA1R_gp1562 [wspD] + PA1R_gp1561 [wspE] activates PA1R_gp1559 [wspR] and PA1R_gp1560 [wspF] by phosphorylation.
* PA1R_gp1560 [wspF] inhibits PA1R_gp1565 [wspA].
* PA1R_gp2777 [retS] inhibits PA1R_gp4454 [barA].
* 3',5'-Cyclic diGMP activates PA1R_gp0895 [pelD], PA1R_gp1360 [alg44] and PA1R_gp2882 [fimX].
* 3',5'-Cyclic diGMP inhibits PA1R_gp4709 [flrA].
* 3',5'-Cyclic diGMP is linked to PA1R_gp2881 [fimW] (relation type not given).
* PA1R_gp4709 [flrA] represses expression of PA1R_gp0032 [pslA] group (PA1R_gp0032 [pslA], PA1R_gp0033 [algA], PA1R_gp1370 [algA], PA1R_gp3387 [algA], PA1R_gp0034 [pslC], PA1R_gp0035 [pslD], PA1R_gp0036 [pslE], PA1R_gp0037 [pslF], PA1R_gp0038 [pslG], PA1R_gp0039 [pslH], PA1R_gp0040 [pslI], PA1R_gp0041 [pslJ], PA1R_gp0042 [pslK], PA1R_gp0043 [pslL]), PA1R_gp0898 [pelA], PA1R_gp0897 [pelB], PA1R_gp0896 [pelC], PA1R_gp0895 [pelD], PA1R_gp0894 [pelE], PA1R_gp0893 [pelF] and PA1R_gp0892 [pelG].

[Genes]
* PA1R_gp3922: twitching motility protein PilJ [K02660]
* PA1R_gp3921: type IV pili signal transduction protein PilI [K02659]
* PA1R_gp3924: Component of chemotactic signal transduction system [K06596]
* PA1R_gp3926: Chemotaxis signal transduction protein [K06598]
* PA1R_gp3920: twitching motility protein PilH [K02658]
* PA1R_gp3919: twitching motility protein PilG [K02657]
* PA1R_gp1048: Adenylate cyclase [K01768; EC 4.6.1.1]
* PA1R_gp2892: 3',5'-cyclic-nucleotide phosphodiesterase [K03651; EC 3.1.4.53]
* PA1R_gp0639: cAMP-binding protein - catabolite gene activator and regulatory subunit of cAMP-dependent protein kinase [K10914]
* PA1R_gp3784: putative transcriptional regulator [K10914]
* PA1R_gp4152: Vfr transcriptional regulator / Cyclic AMP receptor protein [K10914]
* PA1R_gp4709: Flagellar regulatory protein FleQ [K10941]
* PA1R_gp5292: Type III secretion thermoregulatory protein (LcrF,VirF,transcription regulation of virulence plasmid) [K20968]
* PA1R_gp1317: N-acyl-L-homoserine lactone synthetase RhlL [K13061; EC 2.3.1.184]
* PA1R_gp1318: hypothetical protein [K18099]
* PA1R_gp1320: RhlA, 3-(3-hydroxyalkanoyloxy)alkanoic acids (HAAs) synthase [K18100; EC 2.4.1.-]
* PA1R_gp1319: RhlB, TDP-rhamnosyltransferase 1 [K18101; EC 2.4.1.-]
* PA1R_gp4743: RhlC, TDP-rhamnosyltransferase 2 [K12990; EC 2.4.1.-]
* PA1R_gp0366: hypothetical protein [K20259]
* PA1R_gp4120: Anthranilate synthase, aminase component [K01657; EC 4.1.3.27]
* PA1R_gp4598: Anthranilate synthase, aminase component [K01657; EC 4.1.3.27]
* PA1R_gp4149: Anthranilate synthase, amidotransferase component [K01658; EC 4.1.3.27]
* PA1R_gp4599: Anthranilate synthase, amidotransferase component [K01658; EC 4.1.3.27]
* PA1R_gp4593: PQS biosynthesis protein PqsA, anthranilate-CoA ligase [K18000; EC 6.2.1.32]
* PA1R_gp4594: PQS biosynthesis protein PqsB, 3-oxoacyl-[acyl-carrier-protein] synthase III [K18001; EC 2.3.1.230]
* PA1R_gp4595: PQS biosynthesis protein PqsC, 3-oxoacyl-[acyl-carrier-protein] synthase III [K18002; EC 2.3.1.230]
* PA1R_gp4596: PQS biosynthesis protein PqsD, 3-oxoacyl-[acyl-carrier-protein] synthase III [K18003; EC 2.3.1.262]
* PA1R_gp4597: PqsE, quinolone signal response protein [K20257; EC 3.1.2.32]
* PA1R_gp0387: PQS biosynthesis protein PqsH, FAD-dependent monooxygenases-like protein [K17940; EC 1.14.13.182]
* PA1R_gp4600: Multiple virulence factor regulator MvfR/PqsR [K19735]
* PA1R_gp4454: BarA sensory histidine kinase (VarS, GacS) [K07678; EC 2.7.13.3]
* PA1R_gp1865: Sensor histidine kinase [K20971]
* PA1R_gp2777: integral membrane sensor hybrid histidine kinase [K20972]
* PA1R_gp0385: BarA-associated response regulator UvrY (GacA, SirA) [K07689]
* PA1R_gp0655: sensor histidine kinase/response regulator [K20973; EC 2.7.13.3]
* PA1R_gp5192: Sensor histidine kinase/response regulator [K20974; EC 2.7.13.3]
* PA1R_gp1183: Hpt domain protein [K20976]
* PA1R_gp1184: Serine phosphatase RsbU, regulator of sigma subunit [K20977]
* PA1R_gp1185: Anti-Sigma-factor antagonist [K20978]
* PA1R_gp1189: Negative regulator of flagellin synthesis FlgM [K02398]
* PA1R_gp5037: RNA polymerase sigma factor for flagellar operon [K02405]
* PA1R_gp3588: Serine/threonine protein kinase [K11912; EC 2.7.11.1]
* PA1R_gp3589: Phosphoprotein phosphatase PppA [K11915; EC 3.1.3.16]
* PA1R_gp5250: Serine/threonine protein phosphatase [K11915; EC 3.1.3.16]
* PA1R_gp3590: Protein phosphatase ImpM [K11890]
* PA1R_gp0161: IcmF-related protein [K11891]
* PA1R_gp3591: IcmF-related protein [K11891]
* PA1R_gp5249: IcmF-related protein [K11891]
* PA1R_gp0163: Uncharacterized protein ImpJ/VasE [K11893]
* PA1R_gp3593: Uncharacterized protein ImpJ/VasE [K11893]
* PA1R_gp5247: Uncharacterized protein ImpJ/VasE [K11893]
* PA1R_gp3595: Uncharacterized protein ImpI/VasC [K11913]
* PA1R_gp0160: Uncharacterized protein ImpA [K11902]
* PA1R_gp3596: Uncharacterized protein ImpA [K11902]
* PA1R_gp0165: Uncharacterized protein ImpB [K11901]
* PA1R_gp3597: Uncharacterized protein ImpB [K11901]
* PA1R_gp5238: Uncharacterized protein ImpB [K11901]
* PA1R_gp0166: Uncharacterized protein ImpC [K11900]
* PA1R_gp3598: Uncharacterized protein ImpC [K11900]
* PA1R_gp5239: Uncharacterized protein ImpC [K11900]
* PA1R_gp0167: Putative cytoplasmic protein USSDB7A [K11903]
* PA1R_gp3202: Secreted protein Hcp [K11903]
* PA1R_gp3599: Uncharacterized protein ImpD [K11903]
* PA1R_gp5093: Secreted protein Hcp [K11903]
* PA1R_gp0170: Uncharacterized protein ImpH/VasB [K11895]
* PA1R_gp3603: Uncharacterized protein ImpH/VasB [K11895]
* PA1R_gp5242: Uncharacterized protein ImpH/VasB [K11895]
* PA1R_gp0171: ClpB protein [K11907]
* PA1R_gp3604: ClpB protein [K11907]
* PA1R_gp5243: ClpB protein [K11907]
* PA1R_gp1565: Methyl-accepting chemotaxis protein I (serine chemoreceptor protein) [K13487]
* PA1R_gp1561: Sensor histidine kinase/response regulator [K13490]
* PA1R_gp1564: hypothetical protein [K13488]
* PA1R_gp1562: CheW domain protein [K13489]
* PA1R_gp1560: Chemotaxis response regulator protein-glutamate methylesterase group 3 operon [K13491; EC 3.1.1.61]
* PA1R_gp1559: diguanylate cyclase (GGDEF domain) with PAS/PAC sensor [K11444; EC 2.7.7.65]
* PA1R_gp2231: GGDEF domain protein [K21019; EC 2.7.7.65]
* PA1R_gp3683: Diguanylate cyclase (GGDEF domain) with PAS/PAC sensor [K21020; EC 2.7.7.65]
* PA1R_gp4733: Inner membrane protein YfiN [K21021; EC 2.7.7.65]
* PA1R_gp4719: GGDEF domain protein [K21022; EC 2.7.7.65]
* PA1R_gp5305: GGDEF domain protein [K21023; EC 2.7.7.65]
* PA1R_gp2267: GGDEF domain/EAL domain protein [K21024; EC 3.1.4.52]
* PA1R_gp0032: capsular polysaccharide biosynthesis protein [K20997]
* PA1R_gp0033: putative phosphomannose isomerase/GDP-mannose pyrophosphorylase [K16011; EC 2.7.7.13, 5.3.1.8]
* PA1R_gp1370: Mannose-6-phosphate isomerase [K16011; EC 2.7.7.13, 5.3.1.8]
* PA1R_gp3387: Mannose-1-phosphate guanylyltransferase (GDP) [K16011; EC 2.7.7.13, 5.3.1.8]
* PA1R_gp0034: O antigen biosynthesis rhamnosyltransferase rfbN [K25205]
* PA1R_gp0035: polysaccharide export protein [K20987]
* PA1R_gp0036: exopolysaccharide biosynthesis protein [K20998]
* PA1R_gp0037: Extracellular Matrix protein PslF [K20999]
* PA1R_gp0038: Glycosyl hydrolase, family 5 [K21000]
* PA1R_gp0039: Glycosyl transferase, group 1 family protein [K21001]
* PA1R_gp0040: Extracellular Matrix protein PslI [K21002]
* PA1R_gp0041: membrane protein, putative [K21003]
* PA1R_gp0042: Virulence factor mviN [K21004]
* PA1R_gp0043: Extracellular Matrix protein PslL [K21005]
* PA1R_gp0898: Extracellular Matrix protein PelA [K21006]
* PA1R_gp0897: Extracellular Matrix protein PelB [K21007]
* PA1R_gp0896: Extracellular Matrix protein PelC [K21008]
* PA1R_gp0895: Extracellular Matrix protein PelD [K21009]
* PA1R_gp0894: Extracellular Matrix protein PelE [K21010]
* PA1R_gp0893: Extracellular matrix protein PelF, glycosyltransferase, group 1 [K21011]
* PA1R_gp0892: Extracellular Matrix protein PelG [K21012]
* PA1R_gp1360: Alginate biosynthesis protein Alg44 [K19291; EC 2.4.1.33]
* PA1R_gp2882: PAS/PAC domain protein [K21025]
* PA1R_gp2881: hypothetical protein [K23127]

[Compounds on the reference map, across all species]
GTP; 3',5'-Cyclic AMP; N-Butyryl-L-homoserine lactone; 2-Heptyl-3-hydroxy-quinolone; 3',5'-Cyclic diGMP; 5'-Phosphoguanylyl(3'->5')guanosine; 2-Heptyl-4(1H)-quinolone; N-3-Oxo-dodecanoyl-L-homoserine lactone

[Related pathways]
* Quorum sensing; Flagellar assembly; Bacterial secretion system
